Phenylalanine, tyrosine and tryptophan biosynthesis in Anaerolinea thermophila UNI-1
Subsystem of KBase model GCF_000199675.1, a genome-scale metabolic model of Anaerolinea thermophila UNI-1. It holds 18 reactions and 17 genes.
The model file names no subsystems; reactions are grouped by the subsystem or pathway that their identifiers have in BiGG, VMH, KEGG or MetaCyc, so a group may be only a fragment of its pathway.

reaction | equation | compartment | EC | gene rule | PMID
rxn01740_c0: Shikimate:NADP+ 3-oxidoreductase | NADP + Shikimate <-> NADPH + H+ + 3-Dehydroshikimate | cytosol | 1.1.1.25, 1.1.1.282 | ANT_RS00965 | -
rxn01332_c0: Phosphoenolpyruvate:D-erythrose-4-phosphate C-(1-carboxyvinyl)transferase (phosphate hydrolysing, 2-carboxy-2-oxoethyl-forming) | H2O + Phosphoenolpyruvate + D-Erythrose4-phosphate -> Phosphate + DAHP | cytosol | 2.5.1.54, 4.1.2.15 | ANT_RS00950 | -
rxn02212_c0: 2-Dehydro-3-deoxy-D-arabino-heptonate 7-phosphate phosphate-lyase (cyclyzing) | DAHP -> Phosphate + 5-Dehydroquinate | cytosol | 4.2.3.4 | ANT_RS15900 | -
rxn02213_c0: 3-Dehydroquinate hydro-lyase | 5-Dehydroquinate -> H2O + 3-Dehydroshikimate | cytosol | 4.2.1.10 | ANT_RS14680 | -
rxn01739_c0: ATP:shikimate 3-phosphotransferase | ATP + Shikimate -> ADP + H+ + 3-phosphoshikimate | cytosol | 2.7.1.71 | - | -
rxn02476_c0: Phosphoenolpyruvate:3-phosphoshikimate 5-O-(1-carboxyvinyl)-transferase | Phosphoenolpyruvate + 3-phosphoshikimate <-> Phosphate + 5-O--1-Carboxyvinyl-3-phosphoshikimate | cytosol | 2.5.1.19 | ANT_RS00960 | -
rxn01255_c0: 5-O-(1-Carboxyvinyl)-3-phosphoshikimate phosphate-lyase (chorismate-forming) | 5-O--1-Carboxyvinyl-3-phosphoshikimate -> Phosphate + Chorismate | cytosol | 4.2.3.5 | ANT_RS00970 | -
rxn00727_c0: Chorismate pyruvate-lyase (amino-accepting) | L-Glutamine + Chorismate -> Pyruvate + L-Glutamate + H+ + Anthranilate | cytosol | 4.1.3.27 | ANT_RS02955 and ANT_RS02960 | -
rxn00791_c0: N-(5-Phospho-D-ribosyl)anthranilate:pyrophosphate phosphoribosyl-transferase | Anthranilate + PRPP -> PPi + H+ + N-5-phosphoribosyl-anthranilate | cytosol | 2.4.2.18 | ANT_RS02950 | -
rxn02508_c0: N-(5-Phospho-beta-D-ribosyl)anthranilate ketol-isomerase | N-5-phosphoribosyl-anthranilate <-> 1-(2-carboxyphenylamino)-1-deoxyribulose 5-phosphate | cytosol | 5.3.1.24 | ANT_RS02940 | -
rxn02507_c0: 1-(2-Carboxyphenylamino)-1-deoxy-D-ribulose-5-phosphate carboxy-lyase(cyclizing) | H+ + 1-(2-carboxyphenylamino)-1-deoxyribulose 5-phosphate -> H2O + CO2 + Indoleglycerol phosphate | cytosol | 4.1.1.48 | ANT_RS02945 | -
rxn01682_c0: (1S,2R)-1-C-(indol-3-yl)glycerol 3-phosphate D-glyceraldehyde-3-phosphate-lyase | Indoleglycerol phosphate <-> Glyceraldehyde3-phosphate + indol | cytosol | 4.1.2.8, 4.2.1.20 | ANT_RS02935 and ANT_RS02930 | -
rxn00474_c0: L-serine hydro-lyase (adding indole; L-tryptophan-forming) | L-Serine + indol -> H2O + L-Tryptophan | cytosol | 4.2.1.122, 4.2.1.20 | ANT_RS02935 and ANT_RS02930 | -
rxn01256_c0: Chorismate pyruvatemutase | Chorismate -> Prephenate | cytosol | 5.4.99.5 | ANT_RS00945 | -
rxn01268_c0: Prephenate:NAD+ oxidoreductase(decarboxylating) | NAD + Prephenate -> NADH + CO2 + p-hydroxyphenylpyruvate | cytosol | 1.3.1.12 | ANT_RS00955 or ANT_RS00320 | -
rxn01269_c0: Prephenate:NADP+ oxidoreductase(decarboxylating) | NADP + Prephenate -> NADPH + CO2 + p-hydroxyphenylpyruvate | cytosol | 1.3.1.13 | ANT_RS00955 or ANT_RS00320 | -
rxn01000_c0: prephenate hydro-lyase (decarboxylating; phenylpyruvate-forming) | H+ + Prephenate -> H2O + CO2 + Phenylpyruvate | cytosol | 4.2.1.51, 4.2.1.91 | ANT_RS01665 | -
rxn00726_c0: chorismate pyruvate-lyase (amino-accepting; anthranilate-forming) | NH3 + Chorismate -> H2O + Pyruvate + H+ + Anthranilate | cytosol | 4.1.3.27 | ANT_RS02955 and ANT_RS02960 | -

Genes: ANT_RS02935, ANT_RS02930, ANT_RS00955, ANT_RS00320, ANT_RS15900, ANT_RS02955, ANT_RS02960, ANT_RS00945, ANT_RS00965, ANT_RS01665, ANT_RS00970, ANT_RS02940, ANT_RS02950, ANT_RS00960, ANT_RS14680, ANT_RS00950, ANT_RS02945